Lysine metabolism in an organism or community that the file does not name
Subsystem of Skeletal Muscle ['T1(81461)'] (ACabbia/tissueModels-distance), a genome-scale metabolic model of an organism or community that the file does not name. It holds 6 reactions and 6 genes.
The model file names no subsystems; reactions are grouped by the subsystem or pathway that their identifiers have in BiGG, VMH, KEGG or MetaCyc, so a group may be only a fragment of its pathway.

reaction | equation | compartment | EC | gene rule | PMID
2-Oxoadipate:lipoamde 2-oxidoreductase(decarboxylating and acceptor-succinylating) (mitochondria) | 2-oxoadipate(2-) + coenzyme A(4-) + NAD(1-) -> carbon dioxide + glutaryl-CoA(5-) + NADH(2-) | mitochondrion | 1.2.1.52, 1.2.4.2, 1.8.1.4 | HGNC:21350 and HGNC:2898 and HGNC:2911 and HGNC:8124 | -
N6-(L-1,3-Dicarboxypropyl)-L-lysine:NAD+ oxidoreductase; N6-(L-1,3-Dicarboxypropyl)-L-lysine:NAD+ oxidoreductase (L-glutamate-forming) Lysine degradation EC:1.5.1.9 | water + NAD(1-) + L-saccharopinate(1-) <-> L-allysine + L-glutamate(1-) + proton + NADH(2-) | mitochondrion | 1.5.1.9 | HGNC:17366 | -
L-aminoadipate-semialdehyde dehydrogenase (NADH), mitochondrial | L-allysine + water + NAD(1-) -> L-2-aminoadipate(1-) + 2 proton + NADH(2-) | mitochondrion | 1.2.1.31 | - | -
L-2-Aminoadipate:2-oxoglutarate aminotransferase Lysine biosynthesis / Lysine degradation EC:2.6.1.39 | L-2-aminoadipate(1-) + 2-oxoglutarate(2-) <-> 2-oxoadipate(2-) + L-glutamate(1-) | mitochondrion | 2.6.1.39 | HGNC:17929 | -
saccharopine dehydrogenase (NADP, L-lysine forming), mitochondrial | 2-oxoglutarate(2-) + proton + L-lysinium(1+) + NADPH(4-) -> water + NADP(3-) + L-saccharopinate(1-) | mitochondrion | 1.5.1.8 | HGNC:17366 | -
saccharopine dehydrogenase (NAD, L-glutamate forming), mitochondrial | water + NADP(3-) + L-saccharopinate(1-) -> L-allysine + L-glutamate(1-) + proton + NADPH(4-) | mitochondrion | 1.5.1.10, 1.5.1.9 | HGNC:17366 | -